Glycine, serine and threonine metabolism in Rothia dentocariosa ATCC 17931
Subsystem of 762948.4 (emmamglass/ProbioticsAndWomensHealth), a genome-scale metabolic model of Rothia dentocariosa ATCC 17931. It holds 19 reactions and 22 genes.
The model file names no subsystems; reactions are grouped by the subsystem or pathway that their identifiers have in BiGG, VMH, KEGG or MetaCyc, so a group may be only a fragment of its pathway.
The model names genes by KEGG entries, such as ard:AXF14_02955. These are probably homologs, not this organism's own genes.

1. Cdp-Diacylglycerol:L-Serine 3-Phosphatidyltransferase, EC 2.7.8.8
   L-Serine + CDP-diacylglycerol <=> CMP + ps_BS + H+  (cytosol)
   Genes: ard:AXF14_02955

2. ATP:L-homoserine O-phosphotransferase, EC 2.7.1.39
   L-Homoserine + ATP => O-Phospho-L-homoserine + ADP + H+  (cytosol)
   Genes: rdn:HMPREF0733_11708

3. O-Phospho-L-homoserine phospho-lyase (adding water), EC 4.2.3.1, 4.2.99.2
   H2O + O-Phospho-L-homoserine => L-Threonine + Phosphate  (cytosol)
   Genes: rdn:HMPREF0733_11707

4. L-serine dehydratase, EC 4.3.1.19
   L-Threonine => NH3 + 2-Oxobutyrate  (cytosol)
   Genes: rdn:HMPREF0733_11381

5. Aspartate Kinase, EC 2.7.2.4
   ATP + L-Aspartate <=> 4-Phospho-L-aspartate + ADP  (cytosol)
   Genes: rdn:HMPREF0733_11217

6. Aspartate-Semialdehyde Dehydrogenase, EC 1.2.1.11
   NADPH + H+ + 4-Phospho-L-aspartate <=> L-Aspartate4-semialdehyde + NADP + Phosphate  (cytosol)
   Genes: kci:CKCE_0405 or rdn:HMPREF0733_10374

7. Homoserine Dehydrogenase, EC 1.1.1.3
   NAD + L-Homoserine <=> NADH + H+ + L-Aspartate4-semialdehyde  (cytosol)
   Genes: rdn:HMPREF0733_11706

8. Homoserine Dehydrogenase, EC 1.1.1.3
   NADP + L-Homoserine <=> NADPH + H+ + L-Aspartate4-semialdehyde  (cytosol)
   Genes: rdn:HMPREF0733_11706

9. 5,10-Methylenetetrahydrofolate:glycine hydroxymethyltransferase, EC 2.1.2.1
   L-Serine + Tetrahydrofolate <=> H2O + Glycine + 5-10-Methylenetetrahydrofolate  (cytosol)
   Genes: rdn:HMPREF0733_11350

10. Glycine-Cleavage Complex (Lipoylprotein), Mitochondrial, EC 1.4.4.2
   Lipoylprotein + Glycine + H+ <=> CO2 + S-Aminomethyldihydrolipoylprotein  (cytosol)
   Genes: rdn:HMPREF0733_10319

11. S-Aminomethyldihydrolipoylprotein:(6S)-Tetrahydrofolate Aminomethyltransferase (Ammonia-Forming), EC 2.1.2.10
   S-Aminomethyldihydrolipoylprotein + Tetrahydrofolate <=> Dihydrolipolprotein + NH3 + 5-10-Methylenetetrahydrofolate  (cytosol)
   Genes: naj:B1756_10535 or rdn:HMPREF0733_10318

12. dihydrolipoylprotein:NAD+ oxidoreductase, EC 1.8.1.4
   NAD + Dihydrolipolprotein <=> NADH + H+ + Lipoylprotein  (cytosol)
   Genes: cthm:CFE_2278 or mac:MA_1652 or rdn:HMPREF0733_10005

13. D-Glycerate Dehydrogenase, EC 1.1.1.26, 1.1.1.29, 1.1.1.81
   NAD + Glycerate <=> Hydroxypyruvate + NADH + H+  (cytosol)
   Genes: kro:BVG79_p1000110

14. Creatine amidinohydrolase, EC 3.5.3.3
   Creatine + H2O => Urea + Sarcosine  (cytosol)
   Genes: ocd:FHY55_04750

15. Betaine-Aldehyde Dehydrogenase, EC 1.2.1.8
   Betaine aldehyde + H2O + NAD <=> BET + NADH + 2 H+  (cytosol)
   Genes: rdn:HMPREF0733_11937

16. P-Cumic Alcohol:Nadp+ Oxidoreductase, EC 1.2.1.8
   H2O + NADP + Betaine aldehyde <=> NADPH + 2 H+ + BET  (cytosol)
   Genes: rdn:HMPREF0733_11937

17. Tryptophan Synthase, EC 4.2.1.20
   L-Serine + Indoleglycerol phosphate <=> H2O + L-Tryptophan + Glyceraldehyde3-phosphate  (cytosol)
   Genes: rdn:HMPREF0733_11823 or rdn:HMPREF0733_11822

18. R09800, EC 3.5.4.44
   Ectoine + H2O <=> (2S)-2-acetamido-4-aminobutanoate  (cytosol)
   Genes: bco:Bcell_3360

19. L-Serine Ammonia-Lyase, EC 4.2.1.13, 4.3.1.17, 4.3.1.19
   L-Serine => NH3 + Pyruvate  (cytosol)
   Genes: rdn:HMPREF0733_10317 or rdn:HMPREF0733_11381

Genes: ard:AXF14_02955, rdn:HMPREF0733_11708, rdn:HMPREF0733_11217, rdn:HMPREF0733_11350, naj:B1756_10535, rdn:HMPREF0733_10318, rdn:HMPREF0733_11707, rdn:HMPREF0733_10319, kci:CKCE_0405, rdn:HMPREF0733_10374, cthm:CFE_2278, mac:MA_1652, rdn:HMPREF0733_10005, kro:BVG79_p1000110, ocd:FHY55_04750, rdn:HMPREF0733_11937, rdn:HMPREF0733_11823, rdn:HMPREF0733_11822, bco:Bcell_3360, rdn:HMPREF0733_11706, rdn:HMPREF0733_10317, rdn:HMPREF0733_11381